Tyrosine metabolism in Homo sapiens
Subsystem of ecModel (SysBioChalmers/EnzymeConstrained_humanModels), a genome-scale metabolic model of Homo sapiens. It holds 113 reactions and 35 genes.

- homogentisate + NADPH + O2 -> CO2 + gentisate aldehyde + H+ + H2O + NADP+ in the cytosol. HMR 4702 (EC 4.1.1.-), no gene assigned.
- gentisate aldehyde [cytosol] + H2O [cytosol] + NAD+ [cytosol] + 9.2593e-06 prot_Q06278 [extracellular] -> 2,5-dihydroxybenzoate [cytosol] + 2 H+ [cytosol] + NADH [cytosol]. (No1), encoded by AOX1.
- gentisate aldehyde [cytosol] + H2O [cytosol] + O2 [cytosol] + 9.2593e-06 prot_Q06278 [extracellular] -> 2,5-dihydroxybenzoate [cytosol] + H+ [cytosol] + H2O2 [cytosol]. (No1), encoded by AOX1.
- H+ [cytosol] + phenylalanine [cytosol] + 0.00011201 prot_P20711 [extracellular] -> CO2 [cytosol] + phenethylamine [cytosol]. (No1), encoded by DDC.
- H2O + O2 + phenethylamine -> pmet_HMR_4682 in the cytosol. (arm), encoded by AOC1 or MAOB or AOC3 or AOC2 or MAOA.
- 6.9444e-05 prot_P19801 [extracellular] + pmet_HMR_4682 [cytosol] -> H+ [cytosol] + H2O2 [cytosol] + NH3 [cytosol] + phenylacetaldehyde [cytosol]. (No1), encoded by AOC1.
- H2O + NAD+ + phenylacetaldehyde -> pmet_HMR_4683 in the cytosol. (arm), encoded by ALDH3B1 or ALDH3A1 or ALDH3B2 or ALDH1A3.
- 6.132e-06 prot_P43353 [extracellular] + pmet_HMR_4683 [cytosol] -> 2 H+ [cytosol] + NADH [cytosol] + phenylacetate [cytosol]. (No1), encoded by ALDH3B1.
- 2 H+ + NADPH + phenylacetate -> pmet_HMR_4686 in the cytosol. (arm), encoded by ALDH3B1 or ALDH3A1 or ALDH3B2 or ALDH1A3.
- 5.2411e-06 prot_P43353 [extracellular] + pmet_HMR_4686 [cytosol] -> H2O [cytosol] + NADP+ [cytosol] + phenylacetaldehyde [cytosol]. (No1), encoded by ALDH3B1.
- H2O + NADP+ + phenylacetaldehyde -> pmet_HMR_4686_REV in the cytosol. (reversible) (arm), encoded by ALDH3B1 or ALDH3A1 or ALDH3B2 or ALDH1A3.
- 7.1592e-06 prot_P43353 [extracellular] + pmet_HMR_4686_REV [cytosol] -> 2 H+ [cytosol] + NADPH [cytosol] + phenylacetate [cytosol]. (reversible) (No1), encoded by ALDH3B1.
- 7.1592e-06 prot_P30838 [extracellular] + pmet_HMR_4686_REV [cytosol] -> 2 H+ [cytosol] + NADPH [cytosol] + phenylacetate [cytosol]. (reversible) (No2), encoded by ALDH3A1.
- 7.1592e-06 prot_P48448 [extracellular] + pmet_HMR_4686_REV [cytosol] -> 2 H+ [cytosol] + NADPH [cytosol] + phenylacetate [cytosol]. (reversible) (No3), encoded by ALDH3B2.
- 7.1592e-06 prot_P47895 [extracellular] + pmet_HMR_4686_REV [cytosol] -> 2 H+ [cytosol] + NADPH [cytosol] + phenylacetate [cytosol]. (reversible) (No4), encoded by ALDH1A3.
- 5.2411e-06 prot_P30838 [extracellular] + pmet_HMR_4686 [cytosol] -> H2O [cytosol] + NADP+ [cytosol] + phenylacetaldehyde [cytosol]. (No2), encoded by ALDH3A1.
- 5.2411e-06 prot_P48448 [extracellular] + pmet_HMR_4686 [cytosol] -> H2O [cytosol] + NADP+ [cytosol] + phenylacetaldehyde [cytosol]. (No3), encoded by ALDH3B2.
- 5.2411e-06 prot_P47895 [extracellular] + pmet_HMR_4686 [cytosol] -> H2O [cytosol] + NADP+ [cytosol] + phenylacetaldehyde [cytosol]. (No4), encoded by ALDH1A3.
- 6.132e-06 prot_P30838 [extracellular] + pmet_HMR_4683 [cytosol] -> 2 H+ [cytosol] + NADH [cytosol] + phenylacetate [cytosol]. (No2), encoded by ALDH3A1.
- 6.132e-06 prot_P48448 [extracellular] + pmet_HMR_4683 [cytosol] -> 2 H+ [cytosol] + NADH [cytosol] + phenylacetate [cytosol]. (No3), encoded by ALDH3B2.
- 6.132e-06 prot_P47895 [extracellular] + pmet_HMR_4683 [cytosol] -> 2 H+ [cytosol] + NADH [cytosol] + phenylacetate [cytosol]. (No4), encoded by ALDH1A3.
- 0.00018756 prot_P27338 [extracellular] + pmet_HMR_4682 [cytosol] -> H+ [cytosol] + H2O2 [cytosol] + NH3 [cytosol] + phenylacetaldehyde [cytosol]. (No2), encoded by MAOB.
- 0.00024802 prot_Q16853 [extracellular] + pmet_HMR_4682 [cytosol] -> H+ [cytosol] + H2O2 [cytosol] + NH3 [cytosol] + phenylacetaldehyde [cytosol]. (No3), encoded by AOC3.
- 0.00024802 prot_O75106 [extracellular] + pmet_HMR_4682 [cytosol] -> H+ [cytosol] + H2O2 [cytosol] + NH3 [cytosol] + phenylacetaldehyde [cytosol]. (No4), encoded by AOC2.
- 0.00018756 prot_P21397 [extracellular] + pmet_HMR_4682 [cytosol] -> H+ [cytosol] + H2O2 [cytosol] + NH3 [cytosol] + phenylacetaldehyde [cytosol]. (No5), encoded by MAOA.
- dopamine + PAPS -> pmet_HMR_7689 in the cytosol. (arm), encoded by SULT1A1 or SULT1A2 or SULT1A4 or SULT1A3.
- pmet_HMR_7689 [cytosol] + 0.0015432 prot_P50225 [extracellular] -> dopamine-3-O-sulfate [cytosol] + PAP [cytosol]. (No1), encoded by SULT1A1.
- pmet_HMR_7689 [cytosol] + 0.0015432 prot_P50226 [extracellular] -> dopamine-3-O-sulfate [cytosol] + PAP [cytosol]. (No2), encoded by SULT1A2.
- pmet_HMR_7689 [cytosol] + 0.0015432 prot_P0DMN0 [extracellular] -> dopamine-3-O-sulfate [cytosol] + PAP [cytosol]. (No3), encoded by SULT1A4.
- pmet_HMR_7689 [cytosol] + 0.0015432 prot_P0DMM9 [extracellular] -> dopamine-3-O-sulfate [cytosol] + PAP [cytosol]. (No4), encoded by SULT1A3.
- H2O + methylamine + O2 -> pmet_HMR_8529 in the cytosol. (arm), encoded by AOC1 or AOC3 or AOC2.
- 6.9444e-05 prot_P19801 [extracellular] + pmet_HMR_8529 [cytosol] -> formaldehyde [cytosol] + H+ [cytosol] + H2O2 [cytosol] + NH3 [cytosol]. (No1), encoded by AOC1.
- formaldehyde [cytosol] + GSH [cytosol] + 0.0021872 prot_P35914 [extracellular] -> hydroxymethylglutathione [cytosol]. (No1), encoded by HMGCL.
- hydroxymethylglutathione [cytosol] + 0.0021872 prot_P35914 [extracellular] -> formaldehyde [cytosol] + GSH [cytosol]. (reversible) (No1), encoded by HMGCL.
- formaldehyde + GSH + NAD+ -> pmet_HMR_8530 in the cytosol. (arm), encoded by ADHFE1 or ADH6 or ADH1A or ADH7 or ADH1B or ADH5 or ADH4 or ADH1C.
- 0.0064977 prot_Q8IWW8 [extracellular] + pmet_HMR_8530 [cytosol] -> formylglutathione [cytosol] + H+ [cytosol] + NADH [cytosol]. (No1), encoded by ADHFE1.
- formylglutathione + H+ + NADH -> pmet_HMR_8530_REV in the cytosol. (reversible) (arm), encoded by ADHFE1 or ADH6 or ADH1A or ADH7 or ADH1B or ADH5 or ADH4 or ADH1C.
- 0.0064977 prot_Q8IWW8 [extracellular] + pmet_HMR_8530_REV [cytosol] -> formaldehyde [cytosol] + GSH [cytosol] + NAD+ [cytosol]. (reversible) (No1), encoded by ADHFE1.
- GSH [cytosol] + 2,3-Dihydro-1H-Indole-5,6-Dione [cytosol] + 2.0276e-07 prot_P28161 [extracellular] -> 4-S-Glutathionyl-5,6-Dihydroxyindoline [cytosol]. 2, 3-Dihydro-1H-Indole-5, 6-Dione Glutathione Conjugation (No1), encoded by GSTM2.
- 4-S-Glutathionyl-5,6-Dihydroxyindoline [cytosol] + 2.8935e-08 prot_P28161 [extracellular] -> GSH [cytosol] + 2,3-Dihydro-1H-Indole-5,6-Dione [cytosol]. 2, 3-Dihydro-1H-Indole-5, 6-Dione Glutathione Conjugation (reversible) (No1), encoded by GSTM2.
- 2,3-Dihydro-1H-Indole-5,6-Dione -> dopaminochrome in the cytosol. 2, 3-Dihydro-1H-Indole-5, 6-Dione Tautomerization, no gene assigned.
- dopaminochrome -> 2,3-Dihydro-1H-Indole-5,6-Dione in the cytosol. 2, 3-Dihydro-1H-Indole-5, 6-Dione Tautomerization (reversible), no gene assigned.
- H+ [cytosol] + NADPH [cytosol] + 2,3-Dihydro-1H-Indole-5,6-Dione [cytosol] + 5.2709e-06 prot_P15559 [extracellular] -> leukoaminochrome [cytosol] + NADP+ [cytosol]. Dt-Diaphorase: NADP Quinone Oxireductase (No1), encoded by NQO1.
- H+ [cytosol] + NADH [cytosol] + 2,3-Dihydro-1H-Indole-5,6-Dione [cytosol] + 1.4468e-06 prot_P15559 [extracellular] -> leukoaminochrome [cytosol] + NAD+ [cytosol]. Dt-Diaphorase: NAD Quinone Oxireductase (No1), encoded by NQO1.
- 3.1281e-05 prot_P28332 [extracellular] + pmet_HMR_8530_REV [cytosol] -> formaldehyde [cytosol] + GSH [cytosol] + NAD+ [cytosol]. (reversible) (No2), encoded by ADH6.
- 3.1281e-05 prot_P07327 [extracellular] + pmet_HMR_8530_REV [cytosol] -> formaldehyde [cytosol] + GSH [cytosol] + NAD+ [cytosol]. (reversible) (No3), encoded by ADH1A.
- 3.1281e-05 prot_P40394 [extracellular] + pmet_HMR_8530_REV [cytosol] -> formaldehyde [cytosol] + GSH [cytosol] + NAD+ [cytosol]. (reversible) (No4), encoded by ADH7.
- 3.1281e-05 prot_P00325 [extracellular] + pmet_HMR_8530_REV [cytosol] -> formaldehyde [cytosol] + GSH [cytosol] + NAD+ [cytosol]. (reversible) (No5), encoded by ADH1B.
- 5.4466e-07 prot_P11766 [extracellular] + pmet_HMR_8530_REV [cytosol] -> formaldehyde [cytosol] + GSH [cytosol] + NAD+ [cytosol]. (reversible) (No6), encoded by ADH5.
- 3.1281e-05 prot_P08319 [extracellular] + pmet_HMR_8530_REV [cytosol] -> formaldehyde [cytosol] + GSH [cytosol] + NAD+ [cytosol]. (reversible) (No7), encoded by ADH4.
- 3.1281e-05 prot_P00326 [extracellular] + pmet_HMR_8530_REV [cytosol] -> formaldehyde [cytosol] + GSH [cytosol] + NAD+ [cytosol]. (reversible) (No8), encoded by ADH1C.
- 0.00038742 prot_P28332 [extracellular] + pmet_HMR_8530 [cytosol] -> formylglutathione [cytosol] + H+ [cytosol] + NADH [cytosol]. (No2), encoded by ADH6.
- 0.00038742 prot_P07327 [extracellular] + pmet_HMR_8530 [cytosol] -> formylglutathione [cytosol] + H+ [cytosol] + NADH [cytosol]. (No3), encoded by ADH1A.
- 0.00038742 prot_P40394 [extracellular] + pmet_HMR_8530 [cytosol] -> formylglutathione [cytosol] + H+ [cytosol] + NADH [cytosol]. (No4), encoded by ADH7.
- 0.00038742 prot_P00325 [extracellular] + pmet_HMR_8530 [cytosol] -> formylglutathione [cytosol] + H+ [cytosol] + NADH [cytosol]. (No5), encoded by ADH1B.
- 1.5288e-07 prot_P11766 [extracellular] + pmet_HMR_8530 [cytosol] -> formylglutathione [cytosol] + H+ [cytosol] + NADH [cytosol]. (No6), encoded by ADH5.
- 0.00038742 prot_P08319 [extracellular] + pmet_HMR_8530 [cytosol] -> formylglutathione [cytosol] + H+ [cytosol] + NADH [cytosol]. (No7), encoded by ADH4.
- 0.00038742 prot_P00326 [extracellular] + pmet_HMR_8530 [cytosol] -> formylglutathione [cytosol] + H+ [cytosol] + NADH [cytosol]. (No8), encoded by ADH1C.
- 4.9603e-05 prot_Q16853 [extracellular] + pmet_HMR_8529 [cytosol] -> formaldehyde [cytosol] + H+ [cytosol] + H2O2 [cytosol] + NH3 [cytosol]. (No2), encoded by AOC3.
- 4.9603e-05 prot_O75106 [extracellular] + pmet_HMR_8529 [cytosol] -> formaldehyde [cytosol] + H+ [cytosol] + H2O2 [cytosol] + NH3 [cytosol]. (No3), encoded by AOC2.
- PAPS + triiodothyronine -> pmet_HMR_8534 in the cytosol. (arm), encoded by SULT1A1 or SULT1A2 or SULT1A4 or SULT1A3.
- 0.0022401 prot_P50225 [extracellular] + pmet_HMR_8534 [cytosol] -> 3,5,3-triiodothyronine-4-sulfate [cytosol] + PAP [cytosol]. (No1), encoded by SULT1A1.
- 0.0022401 prot_P50226 [extracellular] + pmet_HMR_8534 [cytosol] -> 3,5,3-triiodothyronine-4-sulfate [cytosol] + PAP [cytosol]. (No2), encoded by SULT1A2.
- 0.0022401 prot_P0DMN0 [extracellular] + pmet_HMR_8534 [cytosol] -> 3,5,3-triiodothyronine-4-sulfate [cytosol] + PAP [cytosol]. (No3), encoded by SULT1A4.
- 0.0022401 prot_P0DMM9 [extracellular] + pmet_HMR_8534 [cytosol] -> 3,5,3-triiodothyronine-4-sulfate [cytosol] + PAP [cytosol]. (No4), encoded by SULT1A3.
- PAPS + tyramine -> pmet_HMR_8535 in the cytosol. (arm), encoded by SULT1A1 or SULT1A2 or SULT1A4 or SULT1A3.
- 0.0022401 prot_P50225 [extracellular] + pmet_HMR_8535 [cytosol] -> PAP [cytosol] + tyramine-O-sulfate [cytosol]. (No1), encoded by SULT1A1.
- 0.0022401 prot_P50226 [extracellular] + pmet_HMR_8535 [cytosol] -> PAP [cytosol] + tyramine-O-sulfate [cytosol]. (No2), encoded by SULT1A2.
- 0.0022401 prot_P0DMN0 [extracellular] + pmet_HMR_8535 [cytosol] -> PAP [cytosol] + tyramine-O-sulfate [cytosol]. (No3), encoded by SULT1A4.
- 0.0022401 prot_P0DMM9 [extracellular] + pmet_HMR_8535 [cytosol] -> PAP [cytosol] + tyramine-O-sulfate [cytosol]. (No4), encoded by SULT1A3.
- H2O + methylamine + O2 -> pmet_MAOX in the cytosol. Methylamine Oxidase (arm), encoded by AOC1 or AOC3 or AOC2.
- 6.9444e-05 prot_P19801 [extracellular] + pmet_MAOX [cytosol] -> formaldehyde [cytosol] + H2O2 [cytosol] + NH4+ [cytosol]. Methylamine Oxidase (No1), encoded by AOC1.
- 4.9603e-05 prot_Q16853 [extracellular] + pmet_MAOX [cytosol] -> formaldehyde [cytosol] + H2O2 [cytosol] + NH4+ [cytosol]. Methylamine Oxidase (No2), encoded by AOC3.
- 4.9603e-05 prot_O75106 [extracellular] + pmet_MAOX [cytosol] -> formaldehyde [cytosol] + H2O2 [cytosol] + NH4+ [cytosol]. Methylamine Oxidase (No3), encoded by AOC2.
- dopamine + PAPS -> pmet_DOPASULT4 in the cytosol. Dopamine 4-O-Sulfotransferase (arm), encoded by SULT1A1 or SULT1A3.
- 0.0015432 prot_P50225 [extracellular] + pmet_DOPASULT4 [cytosol] -> H+ [cytosol] + PAP [cytosol] + Dopamine 4-O-Sulphate [cytosol]. Dopamine 4-O-Sulfotransferase (No1), encoded by SULT1A1.
- 0.0015432 prot_P0DMM9 [extracellular] + pmet_DOPASULT4 [cytosol] -> H+ [cytosol] + PAP [cytosol] + Dopamine 4-O-Sulphate [cytosol]. Dopamine 4-O-Sulfotransferase (No2), encoded by SULT1A3.
- dopamine + UDP-glucuronate -> pmet_UDPG4DOPA in the cytosol. Dopamine 4-O-Glucuronidation (arm), encoded by (CHPF and CHSY1) or CSGALNACT1 or CSGALNACT2 or CHSY3.
- 0.002451 prot_Q8IZ52 [extracellular] + 0.002451 prot_Q86X52 [extracellular] + pmet_UDPG4DOPA [cytosol] -> H+ [cytosol] + UDP [cytosol] + Dopamine-4-O-Glucuronide [cytosol]. Dopamine 4-O-Glucuronidation (No1), encoded by CHPF and CHSY1.
- 5.0875e-08 prot_Q8TDX6 [extracellular] + pmet_UDPG4DOPA [cytosol] -> H+ [cytosol] + UDP [cytosol] + Dopamine-4-O-Glucuronide [cytosol]. Dopamine 4-O-Glucuronidation (No2), encoded by CSGALNACT1.
- 5.0875e-08 prot_Q8N6G5 [extracellular] + pmet_UDPG4DOPA [cytosol] -> H+ [cytosol] + UDP [cytosol] + Dopamine-4-O-Glucuronide [cytosol]. Dopamine 4-O-Glucuronidation (No3), encoded by CSGALNACT2.
- 0.002451 prot_Q70JA7 [extracellular] + pmet_UDPG4DOPA [cytosol] -> H+ [cytosol] + UDP [cytosol] + Dopamine-4-O-Glucuronide [cytosol]. Dopamine 4-O-Glucuronidation (No4), encoded by CHSY3.
- dopamine + UDP-glucuronate -> pmet_UDPG3DOPA in the cytosol. Dopamine 3-O-Glucuronidation (arm), encoded by (CHPF and CHSY1) or CSGALNACT1 or CSGALNACT2 or CHSY3.
- 0.002451 prot_Q8IZ52 [extracellular] + 0.002451 prot_Q86X52 [extracellular] + pmet_UDPG3DOPA [cytosol] -> H+ [cytosol] + UDP [cytosol] + Dopamine-3-O-Glucuronide [cytosol]. Dopamine 3-O-Glucuronidation (No1), encoded by CHPF and CHSY1.
- 5.0875e-08 prot_Q8TDX6 [extracellular] + pmet_UDPG3DOPA [cytosol] -> H+ [cytosol] + UDP [cytosol] + Dopamine-3-O-Glucuronide [cytosol]. Dopamine 3-O-Glucuronidation (No2), encoded by CSGALNACT1.
- 5.0875e-08 prot_Q8N6G5 [extracellular] + pmet_UDPG3DOPA [cytosol] -> H+ [cytosol] + UDP [cytosol] + Dopamine-3-O-Glucuronide [cytosol]. Dopamine 3-O-Glucuronidation (No3), encoded by CSGALNACT2.
- 0.002451 prot_Q70JA7 [extracellular] + pmet_UDPG3DOPA [cytosol] -> H+ [cytosol] + UDP [cytosol] + Dopamine-3-O-Glucuronide [cytosol]. Dopamine 3-O-Glucuronidation (No4), encoded by CHSY3.
- 3,4-dihydroxyphenylacetaldehyde [cytosol] + H+ [cytosol] + NADPH [cytosol] + 4.2735e-05 prot_P14550 [extracellular] -> NADP+ [cytosol] + 3,4-Dihydroxyphenylethanol [cytosol]. 3, 4-Dihydroxyphenylethanol:NADP+ Reductase (No1), encoded by AKR1A1.
- H+ + L-dopachrome + NADH -> 2-carboxy-2,3-dihydro-5,6-dihydroxyindole + NAD+ in the cytosol. RE3198, no gene assigned.
- 2-carboxy-2,3-dihydro-5,6-dihydroxyindole + NAD+ -> H+ + L-dopachrome + NADH in the cytosol. RE3198C (reversible), no gene assigned.
- H2O + NAD+ + phenylacetaldehyde -> pmet_HMR_4685 in the mitochondria. (arm), encoded by ALDH3B1 or ALDH3A1 or ALDH3B2 or ALDH1A3.
- 6.132e-06 prot_P43353 [extracellular] + pmet_HMR_4685 [mitochondria] -> 2 H+ [mitochondria] + NADH [mitochondria] + phenylacetate [mitochondria]. (No1), encoded by ALDH3B1.
- 2 H+ + NADPH + phenylacetate -> pmet_HMR_4687 in the mitochondria. (arm), encoded by ALDH3B1 or ALDH3A1 or ALDH3B2 or ALDH1A3.
- 5.2411e-06 prot_P43353 [extracellular] + pmet_HMR_4687 [mitochondria] -> H2O [mitochondria] + NADP+ [mitochondria] + phenylacetaldehyde [mitochondria]. (No1), encoded by ALDH3B1.
- H2O + NADP+ + phenylacetaldehyde -> pmet_HMR_4687_REV in the mitochondria. (reversible) (arm), encoded by ALDH3B1 or ALDH3A1 or ALDH3B2 or ALDH1A3.
- 7.1592e-06 prot_P43353 [extracellular] + pmet_HMR_4687_REV [mitochondria] -> 2 H+ [mitochondria] + NADPH [mitochondria] + phenylacetate [mitochondria]. (reversible) (No1), encoded by ALDH3B1.
- 7.1592e-06 prot_P30838 [extracellular] + pmet_HMR_4687_REV [mitochondria] -> 2 H+ [mitochondria] + NADPH [mitochondria] + phenylacetate [mitochondria]. (reversible) (No2), encoded by ALDH3A1.
- 7.1592e-06 prot_P48448 [extracellular] + pmet_HMR_4687_REV [mitochondria] -> 2 H+ [mitochondria] + NADPH [mitochondria] + phenylacetate [mitochondria]. (reversible) (No3), encoded by ALDH3B2.
- 7.1592e-06 prot_P47895 [extracellular] + pmet_HMR_4687_REV [mitochondria] -> 2 H+ [mitochondria] + NADPH [mitochondria] + phenylacetate [mitochondria]. (reversible) (No4), encoded by ALDH1A3.
- 5.2411e-06 prot_P30838 [extracellular] + pmet_HMR_4687 [mitochondria] -> H2O [mitochondria] + NADP+ [mitochondria] + phenylacetaldehyde [mitochondria]. (No2), encoded by ALDH3A1.
- 5.2411e-06 prot_P48448 [extracellular] + pmet_HMR_4687 [mitochondria] -> H2O [mitochondria] + NADP+ [mitochondria] + phenylacetaldehyde [mitochondria]. (No3), encoded by ALDH3B2.
- 5.2411e-06 prot_P47895 [extracellular] + pmet_HMR_4687 [mitochondria] -> H2O [mitochondria] + NADP+ [mitochondria] + phenylacetaldehyde [mitochondria]. (No4), encoded by ALDH1A3.
- 6.132e-06 prot_P30838 [extracellular] + pmet_HMR_4685 [mitochondria] -> 2 H+ [mitochondria] + NADH [mitochondria] + phenylacetate [mitochondria]. (No2), encoded by ALDH3A1.
- 6.132e-06 prot_P48448 [extracellular] + pmet_HMR_4685 [mitochondria] -> 2 H+ [mitochondria] + NADH [mitochondria] + phenylacetate [mitochondria]. (No3), encoded by ALDH3B2.
- 6.132e-06 prot_P47895 [extracellular] + pmet_HMR_4685 [mitochondria] -> 2 H+ [mitochondria] + NADH [mitochondria] + phenylacetate [mitochondria]. (No4), encoded by ALDH1A3.
- 3-O-methyldopa + AKG -> pmet_VANILPYRc in the cytosol. Formation of Vanilpyruvic Acid from Vanilalanine (arm), encoded by GPT2 or GPT.
- 2.4719e-06 prot_Q8TD30 [extracellular] + pmet_VANILPYRc [cytosol] -> glutamate [cytosol] + Vanilpyruvic Acid [cytosol]. Formation of Vanilpyruvic Acid from Vanilalanine (No1), encoded by GPT2.
- glutamate + Vanilpyruvic Acid -> pmet_VANILPYRc_REV in the cytosol. Formation of Vanilpyruvic Acid from Vanilalanine (reversible) (arm), encoded by GPT2 or GPT.
- 2.4719e-06 prot_Q8TD30 [extracellular] + pmet_VANILPYRc_REV [cytosol] -> 3-O-methyldopa [cytosol] + AKG [cytosol]. Formation of Vanilpyruvic Acid from Vanilalanine (reversible) (No1), encoded by GPT2.
- 2.4719e-06 prot_P24298 [extracellular] + pmet_VANILPYRc_REV [cytosol] -> 3-O-methyldopa [cytosol] + AKG [cytosol]. Formation of Vanilpyruvic Acid from Vanilalanine (reversible) (No2), encoded by GPT.
- 2.4719e-06 prot_P24298 [extracellular] + pmet_VANILPYRc [cytosol] -> glutamate [cytosol] + Vanilpyruvic Acid [cytosol]. Formation of Vanilpyruvic Acid from Vanilalanine (No2), encoded by GPT.
- H2O + 5-S-glutathionyl-L-dopa + 2.4155e-07 prot_P36269 -> glutamate + 5-S-Cysteinylglycine Dopa in the extracellular. Gamma-Glutamyltransferase (No1), encoded by GGT5.
- glutamate + 5-S-Cysteinylglycine Dopa + 2.4155e-07 prot_P36269 -> H2O + 5-S-glutathionyl-L-dopa in the extracellular. Gamma-Glutamyltransferase (reversible) (No1), encoded by GGT5.

Genes: HMGCL, DDC, AOC1, MAOB, AOC3, AOC2, MAOA, ALDH3B1, ALDH3A1, ALDH3B2, ALDH1A3, AOX1, SULT1A1, SULT1A2, SULT1A4, SULT1A3, ADHFE1, ADH6, ADH1A, ADH7, ADH1B, ADH5, ADH4, ADH1C, GPT2, GPT, CHPF, CHSY1, CSGALNACT1, CSGALNACT2, CHSY3, AKR1A1, GGT5, NQO1, GSTM2